AGORA2 Salmonella enterica subsp enterica serovar Enteritidis str CDC 2010K 1594: Heme synthesis
Organism: Salmonella enterica subsp enterica serovar Enteritidis str CDC 2010K 1594
9 reactions and 8 genes.

- Fe2+ + Protoporphyrin → 2 H+ + Protoheme in the cytosol. Ferrochelatase, Cytosol, encoded by SEEE1594_RS28130.
- Farnesyl diphosphate + H2O + Protoheme → Heme O + Diphosphate in the cytosol. Heme O synthase (EC 2.5.1.-), encoded by SEEE1594_RS28370.
- L-Glutamate 1-semialdehyde ⇌ 5-Amino-4-oxopentanoate in the cytosol. glutamate-1-semialdehyde aminotransferase (EC 5.4.3.8), encoded by SEEE1594_RS27010.
- 2 5-Amino-4-oxopentanoate → 2 H2O + H+ + Porphobilinogen in the cytosol. Porphobilinogen Synthase (EC 4.2.1.24), encoded by SEEE1594_RS28710.
- H2O + 4 Porphobilinogen → Hydroxymethylbilane + 4 Ammonium in the cytosol. Hydroxymethylbilane Synthase (EC 2.5.1.61, 4.3.1.8), encoded by SEEE1594_RS43230.
- Hydroxymethylbilane → H2O + Uroporphyrinogen III in the cytosol. Uroporphyrinogen-Iii Synthase (EC 4.2.1.75), encoded by SEEE1594_RS43225.
- 4 H+ + Uroporphyrinogen III → 4 CO2 + Coproporphyrinogen III in the cytosol. Uroporphyrinogen Decarboxylase (Uroporphyrinogen Iii) (EC 4.1.1.37), encoded by SEEE1594_RS44705.
- Coproporphyrinogen III + 2 H+ + O2 → 2 CO2 + 2 H2O + Protoporphyrinogen IX in the cytosol. Coproporphyrinogen Oxidase (O2 Required) (EC 1.3.3.3), encoded by SEEE1594_RS25970.
- UroporphyrinogenI + 4 H+ → 4 CO2 + Coproporphyrinogen I in the cytosol. uroporphyrinogen decarboxylase (uroporphyrinogen I) (EC 4.1.1.37), encoded by SEEE1594_RS44705.